4-ethylphenol degradation (anaerobic) in an organism or community that the file does not name
Subsystem of GCA_051201525.1 (dienerlab/2026_strain_course), a genome-scale metabolic model of an organism or community that the file does not name. It holds 19 reactions and 1 gene.

reaction | equation | compartment | EC | gene rule | PMID
rxn00598_c0: Succinyl-CoA:acetyl-CoA C-acyltransferase | CoA + 3-Oxoadipyl-CoA → Acetyl-CoA + Succinyl-CoA | cytosol | 2.3.1.16, 2.3.1.9 | CP170812_1_1181 | -
rxn00676_c0: acetyl-CoA:propanoyl-CoA 2-C-acetyltransferase | Acetyl-CoA + Propionyl-CoA ⇌ CoA + 2-Methylacetoacetyl-CoA | cytosol | 2.3.1.16, 2.3.1.9 | CP170812_1_1181 | -
rxn00874_c0: butanoyl-CoA:acetyl-CoA C-butanoyltransferase | Acetyl-CoA + Butyryl-CoA ⇌ CoA + 3-Oxohexanoyl-CoA | cytosol | 2.3.1.16, 2.3.1.9 | CP170812_1_1181 | -
rxn02680_c0: Octanoyl-CoA:acetyl-CoA C-acyltransferase | Acetyl-CoA + Octanoyl-CoA ⇌ CoA + 3-Oxodecanoyl-CoA | cytosol | 2.3.1.16, 2.3.1.9 | CP170812_1_1181 | -
rxn02804_c0: myristoyl-CoA:acetylCoA C-myristoyltransferase | Acetyl-CoA + Myristoyl-CoA ⇌ CoA + 3-Oxopalmitoyl-CoA | cytosol | 2.3.1.16, 2.3.1.9 | CP170812_1_1181 | -
rxn03243_c0: Decanoyl-CoA:acetyl-CoA C-acyltransferase | Acetyl-CoA + Decanoyl-CoA ⇌ CoA + 3-Oxododecanoyl-CoA | cytosol | 2.3.1.16, 2.3.1.9 | CP170812_1_1181 | -
rxn03248_c0: Hexanoyl-CoA:acetyl-CoA C-acyltransferase | Acetyl-CoA + Hexanoyl-CoA ⇌ CoA + 3-Oxooctanoyl-CoA | cytosol | 2.3.1.16, 2.3.1.9 | CP170812_1_1181 | -
rxn03796_c0: rxn03796 | CoA + Benzoyl acetyl-CoA ⇌ H+ + Acetyl-CoA + Benzoyl-CoA | cytosol | 2.3.1.16, 2.3.1.9 | CP170812_1_1181 | -
rxn05831_c0: Acyl-CoA:acetyl-CoA C-acyltransferase | Acetyl-CoA + Acyl-CoA ⇌ CoA + 3-Oxoacyl-CoA | cytosol | 2.3.1.16, 2.3.1.9 | CP170812_1_1181 | -
rxn06510_c0: Lauroyl-CoA:acetyl-CoA C-acyltransferase | Acetyl-CoA + Lauroyl-CoA ⇌ CoA + 3-Oxotetradecanoyl-CoA | cytosol | 2.3.1.16, 2.3.1.9 | CP170812_1_1181 | -
rxn07681_c0: rxn07681 | Acetyl-CoA + OPC6-CoA ⇌ CoA + 3-Oxo-OPC8-CoA | cytosol | 2.3.1.16, 2.3.1.9 | CP170812_1_1181 | -
rxn07685_c0: rxn07685 | Acetyl-CoA + OPC4-CoA ⇌ CoA + 3-Oxo-OPC6-CoA | cytosol | 2.3.1.16, 2.3.1.9 | CP170812_1_1181 | -
rxn07689_c0: rxn07689 | Acetyl-CoA + (+)-7-Isojasmonic acid CoA ⇌ CoA + 3-Oxo-OPC4-CoA | cytosol | 2.3.1.16, 2.3.1.9 | CP170812_1_1181 | -
rxn07727_c0: rxn07727 | Acetyl-CoA + (4Z,7Z,10Z,13Z,16Z,19Z)-Docosahexaenoyl-CoA ⇌ CoA + (6Z,9Z,12Z,15Z,18Z,21Z)-3-Oxotetracosahexa-6,9,12,15,18,21-enoyl-CoA | cytosol | 2.3.1.16, 2.3.1.9 | CP170812_1_1181 | -
rxn07743_c0: rxn07743 | Acetyl-CoA + (4Z,7Z,10Z,13Z,16Z)-Docosapentaenoyl-CoA ⇌ CoA + (6Z,9Z,12Z,15Z,18Z)-3-Oxotetracosapenta-6,9,12,15,18-enoyl-CoA | cytosol | 2.3.1.16, 2.3.1.9 | CP170812_1_1181 | -
rxn07880_c0: 7-methyl-3-oxo-6-octenoyl-CoA:acetyl-CoA C-acyltransferase | CoA + 7-Methyl-3-oxo-6-octenoyl-CoA ⇌ Acetyl-CoA + 5-Methylhex-4-enoyl-CoA | cytosol | 2.3.1.16, 2.3.1.9 | CP170812_1_1181 | -
rxn07884_c0: 3-methylcrotonyl-CoA:acetyl-CoA C-acyltransferase | CoA + 5-Methyl-3-oxo-4-hexenoyl-CoA ⇌ H+ + Acetyl-CoA + Dimethylacryloyl-CoA | cytosol | 2.3.1.16, 2.3.1.9 | CP170812_1_1181 | -
rxn03288_c0: acetyl-CoA C-acyltransferase, putative / 3-ketoacyl-CoA thiolase, putative | CoA + 3alpha,7alpha-Dihydroxy-5beta-24-oxocholestanoyl-CoA → Propionyl-CoA + Chenodeoxyglycocholoyl-CoA | cytosol | 2.3.1.16, 2.3.1.9 | CP170812_1_1181 | -
rxn08767_c0: 3-ketoacyl-CoA thiolase | CoA + 3-Oxostearoyl-CoA → H+ + Acetyl-CoA + Palmitoyl-CoA | cytosol | 2.3.1.16, 2.3.1.9 | CP170812_1_1181 | -